AGORA2 Campylobacter coli H9: Methionine and cysteine metabolism
Organism: Campylobacter coli H9
18 reactions and 15 genes.

1. Methyltransferase, EC 2.1.1.-
   5 Methyltetrahydropteroyltri L glutamate + S-Adenosyl-L-homocysteine + H+ <=> S-Adenosyl-L-methionine + Tetrahydropteroyltri L glutamate  (cytosol)
   Genes: CCO94_RS02055

2. S-adenosyl-L-methionine:S-adenosyl-L-methionine 3-amino-3-carboxypropyltransferase
   3 S-Adenosyl-L-methionine <=> 3 5-Methylthioadenosine + 4 H+ + Nicotianamine  (cytosol)
   Genes: CCO94_RS05065

3. O-acetylhomoserine (thiol)-lyase, EC 2.5.1.49
   O-Acetyl-L-homoserine + Hydrogen sulfide => Acetate + H+ + L-homocysteine  (cytosol)
   Genes: CCO94_RS06195

4. O-Acetyl-L-homoserine acetate-lyase, EC 2.5.1.49
   O-Acetyl-L-homoserine + Reduced thioredoxin + thiosulfate(2-) <=> Acetate + H+ + L-homocysteine + Sulfite + Oxidized thioredoxin  (cytosol)
   Genes: CCO94_RS06195

5. cysteine synthase (Thiosulfate), EC 2.5.1.47
   O-Acetyl-L-serine + Reduced thioredoxin + thiosulfate(2-) <=> Acetate + L-cysteine + H+ + Sulfite + Oxidized thioredoxin  (cytosol)
   Genes: CCO94_RS05065

6. 3-Mercaptopyruvate:Cyanide Sulfurtransferase, EC 2.8.1.2
   3-mercaptopyruvate + Sulfite => Pyruvate + thiosulfate(2-)  (cytosol)
   Genes: FOC43_RS07090 [WP_002779423.1] or CCO94_RS06425

7. L-methionine-S-oxide reductase, reversible, EC 1.8.4.13, 1.8.4.14
   L-Methionine Sulfoxide + Reduced thioredoxin <=> H2O + L-methionine + Oxidized thioredoxin  (cytosol)
   Genes: CCO94_RS07105

8. Methionine Adenosyltransferase, EC 2.5.1.6
   ATP + H2O + L-methionine => S-Adenosyl-L-methionine + phosphate + Diphosphate  (cytosol)
   Genes: CCO94_RS05360

9. Methionine Synthase, EC 2.1.1.13
   5-Methyltetrahydrofolate + L-homocysteine => H+ + L-methionine + 5,6,7,8-Tetrahydrofolate  (cytosol)

10. 5 methyltetrahydropteroyltriglutamate homocysteine S methyltransferase, EC 2.1.1.14
   5 Methyltetrahydropteroyltri L glutamate + L-homocysteine => L-methionine + Tetrahydropteroyltri L glutamate  (cytosol)
   Genes: CCO94_RS02055

11. homoserine O-succinyltransferase, EC 2.3.1.46
   L-homoserine + Succinyl-CoA => CoA + O-Succinyl-L-homoserine  (cytosol)
   Genes: WP_002779370.1 or CCO94_RS06210

12. O-succinylhomoserine lyase (H2S), irreversible, EC 4.2.99.9
   Hydrogen sulfide + O-Succinyl-L-homoserine => H+ + L-homocysteine + Succinate  (cytosol)
   Genes: CCO94_RS06195

13. 3-Mercaptolactate:NAD+ Oxidoreductase, EC 1.1.1.27
   3-Mercaptolactate + NAD+ <=> H+ + 3-mercaptopyruvate + NADH  (cytosol)
   Genes: CCO94_RS05705 or WP_002844788.1

14. 3-Mercaptopyruvate Sulfurtransferase, EC 2.8.1.2
   hydrogen cyanide + 3-mercaptopyruvate => H+ + Pyruvate + thiocyanate  (cytosol)
   Genes: CCO94_RS06425 or FOC43_RS07090 [WP_002779423.1]

15. S-ribosylhomocysteine cleavage enzyme, EC 4.4.1.21
   S-Ribosyl-L-homocysteine => 4,5-dihydroxy-2,3-pentanedione + L-homocysteine  (cytosol)
   Genes: WP_002784381.1 or CCO94_RS02040

16. Serine acetyltransferase (EC 2.3.1.30)
   Acetyl-CoA + L-serine => O-Acetyl-L-serine + CoA  (cytosol)
   Genes: CCO94_RS00145

17. cysteine synthase, EC 2.5.1.47
   O-Acetyl-L-serine + Hydrogen sulfide => Acetate + L-cysteine + H+  (cytosol)
   Genes: CCO94_RS05065

18. L-Serine Ammonia-Lyase Ec:4.3.1.17
   L-serine => Ammonium + Pyruvate  (cytosol)
   Genes: CCO94_RS04625 and CCO94_RS04625